Ubiquinone and other terpenoid-quinone biosynthesis - Chlamydia trachomatis L1/1322/p2
KEGG pathway ctrp00130
Organism: Chlamydia trachomatis L1/1322/p2 (Prokaryotes > Bacteria > Chlamydiota > Chlamydia)
Derived from the reference map by orthology, which does not show that the pathway is active here.
Class: Metabolism > Metabolism of cofactors and vitamins

## Reactions
- 4-Hydroxybenzoate + all-trans-Polyprenyl diphosphate => 4-Hydroxy-3-polyprenylbenzoate. all-trans-Polyprenyl diphosphate + 4-Hydroxybenzoate <=> 4-Hydroxy-3-polyprenylbenzoate + Diphosphate (R05000, EC 2.5.1.39). Catalysed by 4-hydroxybenzoate polyprenyltransferase: L11322_00223.
- 2-Methoxy-6-all-trans-polyprenyl-1,4-benzoquinol => 5-Methoxy-2-methyl-3-(all-trans-polyprenyl)benzene-1,4-diol. S-Adenosyl-L-methionine + 2-Methoxy-6-all-trans-polyprenyl-1,4-benzoquinol <=> S-Adenosyl-L-homocysteine + 5-Methoxy-2-methyl-3-(all-trans-polyprenyl)benzene-1,4-diol (R09737, EC 2.1.1.201). Catalysed by demethylmenaquinone methyltransferase / 2-methoxy-6-polyprenyl-1,4-benzoquinol methylase: L11322_00447.
- Demethylmenaquinol => Menaquinol. Demethylmenaquinol + S-Adenosyl-L-methionine <=> Menaquinol + S-Adenosyl-L-homocysteine (R09736, EC 2.1.1.163). Catalysed by demethylmenaquinone methyltransferase / 2-methoxy-6-polyprenyl-1,4-benzoquinol methylase: L11322_00447.
- 4-Hydroxy-3-polyprenylbenzoate => 2-Polyprenylphenol. 2-Polyprenylphenol + CO2 <=> 4-Hydroxy-3-polyprenylbenzoate (R04985, EC 4.1.1.98). Catalysed by flavin prenyltransferase: L11322_00224.
- 3-[(1-Carboxyvinyl)oxy]benzoate => 6-Amino-6-deoxyfutalosine. S-Adenosyl-L-methionine + 3-[(1-Carboxyvinyl)oxy]benzoate + H2O <=> 6-Amino-6-deoxyfutalosine + L-Methionine + HCO3- (R10667, EC 2.5.1.120). Catalysed by aminodeoxyfutalosine synthase: L11322_00445.
- Dehypoxanthine futalosine => Cyclic dehypoxanthine futalosine. Dehypoxanthine futalosine + S-Adenosyl-L-methionine <=> Cyclic dehypoxanthine futalosine + 5'-Deoxyadenosine + L-Methionine (R08588, EC 1.21.98.1). Catalysed by cyclic dehypoxanthinyl futalosine synthase: L11322_00816.
- 2-Polyprenyl-6-methoxy-1,4-benzoquinone + S-Adenosyl-L-methionine <=> 2-Polyprenyl-3-methyl-6-methoxy-1,4-benzoquinone + S-Adenosyl-L-homocysteine (R08774). Catalysed by demethylmenaquinone methyltransferase / 2-methoxy-6-polyprenyl-1,4-benzoquinol methylase: L11322_00447.
